Pathway: Glycolysis / Gluconeogenesis - Streptococcus pyogenes MGAS10750 (serotype M4)
KEGG pathway spi00010
Organism: Streptococcus pyogenes MGAS10750 (serotype M4) (Prokaryotes > Bacteria > Bacilli > Streptococcus)
Genes are placed on KEGG's reference pathway by orthology. The organism may not use every step.
Class: Metabolism > Carbohydrate metabolism

[Glycolysis (Embden-Meyerhof pathway), glucose => pyruvate (module M00001, complete in this genome)]
Step 1: alpha-D-Glucose => alpha-D-Glucose 6-phosphate. ATP + alpha-D-Glucose <=> ADP + alpha-D-Glucose 6-phosphate (R01786, EC 2.7.1.2). Catalysed by glucokinase: glcK (MGAS10750_Spy1365).
Step 2: alpha-D-Glucose 6-phosphate <=> D-Fructose 6-phosphate (R13199, EC 5.3.1.9). Catalysed by glucose-6-phosphate isomerase: pgi (MGAS10750_Spy0179).
Step 3: D-Fructose 6-phosphate => D-Fructose 1,6-bisphosphate. ATP + D-Fructose 6-phosphate <=> ADP + D-Fructose 1,6-bisphosphate (R00756, EC 2.7.1.11). Catalysed by 6-phosphofructokinase 1: pfk (MGAS10750_Spy1139).
Step 4: D-Fructose 1,6-bisphosphate <=> Glycerone phosphate + D-Glyceraldehyde 3-phosphate (R01068, EC 4.1.2.13). Catalysed by fructose-bisphosphate aldolase, class II: fba (MGAS10750_Spy1663).
Step 5: Glycerone phosphate <=> D-Glyceraldehyde 3-phosphate. D-Glyceraldehyde 3-phosphate <=> Glycerone phosphate (R01015, EC 5.3.1.1). Catalysed by triosephosphate isomerase (TIM): tpi (MGAS10750_Spy0528).
Step 6: D-Glyceraldehyde 3-phosphate <=> 3-Phospho-D-glyceroyl phosphate. D-Glyceraldehyde 3-phosphate + Orthophosphate + NAD+ <=> 3-Phospho-D-glyceroyl phosphate + NADH + H+ (R01061, EC 1.2.1.12). Catalysed by glyceraldehyde 3-phosphate dehydrogenase (phosphorylating): plr (MGAS10750_Spy0228).
Step 7: 3-Phospho-D-glyceroyl phosphate <=> 3-Phospho-D-glycerate. ATP + 3-Phospho-D-glycerate <=> ADP + 3-Phospho-D-glyceroyl phosphate (R01512, EC 2.7.2.3). Catalysed by phosphoglycerate kinase: pgk (MGAS10750_Spy1657).
Step 8: 3-Phospho-D-glycerate <=> 2-Phospho-D-glycerate. 2-Phospho-D-glycerate <=> 3-Phospho-D-glycerate (R01518, EC 5.4.2.11). Catalysed by 2,3-bisphosphoglycerate-dependent phosphoglycerate mutase: gpmA (MGAS10750_Spy1272).
Step 9: 2-Phospho-D-glycerate <=> Phosphoenolpyruvate. 2-Phospho-D-glycerate <=> Phosphoenolpyruvate + H2O (R00658, EC 4.2.1.11). Catalysed by enolase 1/2/3: eno (MGAS10750_Spy0639).
Step 10: Phosphoenolpyruvate => Pyruvate. ATP + Pyruvate <=> ADP + Phosphoenolpyruvate (R00200, EC 2.7.1.40). Catalysed by pyruvate kinase: pyk (MGAS10750_Spy1138).

[Pyruvate oxidation, pyruvate => acetyl-CoA (module M00307, complete in this genome)]
Step 1: Pyruvate + Thiamin diphosphate => 2-(alpha-Hydroxyethyl)thiamine diphosphate. Pyruvate + Thiamin diphosphate <=> 2-(alpha-Hydroxyethyl)thiamine diphosphate + CO2 (R00014, EC 1.2.4.1). Catalysed by pyruvate dehydrogenase E1 component subunit alpha: acoA (MGAS10750_Spy0903); pyruvate dehydrogenase E1 component subunit beta: acoB (MGAS10750_Spy0904).
Step 2: 2-(alpha-Hydroxyethyl)thiamine diphosphate + Enzyme N6-(lipoyl)lysine <=> [Dihydrolipoyllysine-residue acetyltransferase] S-acetyldihydrolipoyllysine + Thiamin diphosphate (R03270, EC 1.2.4.1). Catalysed by pyruvate dehydrogenase E1 component subunit alpha: acoA; pyruvate dehydrogenase E1 component subunit beta: acoB.
Step 3: [Dihydrolipoyllysine-residue acetyltransferase] S-acetyldihydrolipoyllysine <=> Acetyl-CoA + Enzyme N6-(dihydrolipoyl)lysine. Acetyl-CoA + Enzyme N6-(dihydrolipoyl)lysine <=> CoA + [Dihydrolipoyllysine-residue acetyltransferase] S-acetyldihydrolipoyllysine (R02569, EC 2.3.1.12). Catalysed by pyruvate dehydrogenase E2 component (dihydrolipoyllysine-residue acetyltransferase): acoC (MGAS10750_Spy0905).
- Alternative to steps 1-3: Pyruvate => Acetyl-CoA. Pyruvate + CoA + NAD+ <=> Acetyl-CoA + CO2 + NADH + H+ (R00209, EC 1.2.1.104). Catalysed by pyruvate dehydrogenase E1 component subunit alpha: acoA; pyruvate dehydrogenase E1 component subunit beta: acoB; dihydrolipoyl dehydrogenase: acoL (MGAS10750_Spy0907); pyruvate dehydrogenase E2 component (dihydrolipoyllysine-residue acetyltransferase): acoC.
Step 4: Enzyme N6-(dihydrolipoyl)lysine <=> Enzyme N6-(lipoyl)lysine. Enzyme N6-(dihydrolipoyl)lysine + NAD+ <=> Enzyme N6-(lipoyl)lysine + NADH + H+ (R07618, EC 1.8.1.4). Catalysed by dihydrolipoyl dehydrogenase: acoL.

[Further reactions]
- beta-D-Glucose => beta-D-Glucose 6-phosphate. ATP + beta-D-Glucose <=> ADP + beta-D-Glucose 6-phosphate (R01600, EC 2.7.1.2). Catalysed by glucokinase: glcK.
- alpha-D-Glucose 6-phosphate <=> beta-D-Glucose 6-phosphate (R02739, EC 5.3.1.9). Catalysed by glucose-6-phosphate isomerase: pgi.
- alpha-D-Glucose 6-phosphate <=> beta-D-Fructose 6-phosphate (R02740, EC 5.3.1.9). Catalysed by glucose-6-phosphate isomerase: pgi.
- D-Glyceraldehyde 3-phosphate => 3-Phospho-D-glycerate. D-Glyceraldehyde 3-phosphate + NADP+ + H2O <=> 3-Phospho-D-glycerate + NADPH + H+ (R01058, EC 1.2.1.9). Catalysed by glyceraldehyde-3-phosphate dehydrogenase (NADP+): gapN (MGAS10750_Spy1221).
- (S)-Lactate <=> Pyruvate. (S)-Lactate + NAD+ <=> Pyruvate + NADH + H+ (R00703, EC 1.1.1.27). Catalysed by L-lactate dehydrogenase: ldh (MGAS10750_Spy1022).
- Ethanol <=> Acetaldehyde. Ethanol + NAD+ <=> Acetaldehyde + NADH + H+ (R00754, EC 1.1.1.1). Catalysed by acetaldehyde dehydrogenase / alcohol dehydrogenase: MGAS10750_Spy0041; alcohol dehydrogenase, propanol-preferring: adhA (MGAS10750_Spy0042).
- D-Glucose 1-phosphate <=> alpha-D-Glucose 6-phosphate (R00959, EC 5.4.2.2). Catalysed by phosphoglucomutase: pgmA (MGAS10750_Spy1087).
- Salicin 6-phosphate => beta-D-Glucose 6-phosphate. Salicin 6-phosphate + H2O <=> Salicyl alcohol + beta-D-Glucose 6-phosphate (R05134, EC 3.2.1.86). Catalysed by 6-phospho-beta-glucosidase: bglA (MGAS10750_Spy0498), bglA2 (MGAS10750_Spy1178), MGAS10750_Spy1422.
- Arbutin 6-phosphate => beta-D-Glucose 6-phosphate. Arbutin 6-phosphate + H2O <=> Hydroquinone + beta-D-Glucose 6-phosphate (R05133, EC 3.2.1.86). Catalysed by 6-phospho-beta-glucosidase: bglA, bglA2, MGAS10750_Spy1422.

[Modules complete in this genome]
- Glycolysis, core module involving three-carbon compounds (M00002)
- Glycolysis (Embden-Meyerhof pathway), glucose => pyruvate (M00001)
- Pyruvate oxidation, pyruvate => acetyl-CoA (M00307)
